One subsystem of EMBL GEMs Streptococcus mutans UA159, a genome-scale metabolic model of Streptococcus mutans UA159: 22 reactions and 21 genes.
The model file names no subsystems; reactions are grouped by the subsystem or pathway that their identifiers have in BiGG, VMH, KEGG or MetaCyc, so a group may be only a fragment of its pathway.

1. Adenylosuccinate synthase, EC 6.3.4.4
   L-Aspartate + GTP + IMP -> N6-(1,2-Dicarboxyethyl)-AMP + GDP + 2 H+ + Phosphate  (cytosol)
   Genes: NP_720730.1

2. Adenylsuccinate lyase, EC 4.3.2.2
   N6-(1,2-Dicarboxyethyl)-AMP <-> AMP + Fumarate  (cytosol)
   Genes: NP_720541.1

3. Adenylosuccinate lyase, EC 4.3.2.2
   (S)-2-[5-Amino-1-(5-phospho-D-ribosyl)imidazole-4-carboxamido]succinate <-> 5-Amino-1-(5-Phospho-D-ribosyl)imidazole-4-carboxamide + Fumarate  (cytosol)
   Genes: NP_720541.1

4. Phosphoribosylaminoimidazolecarboxamide formyltransferase, EC 2.1.2.3
   10-Formyltetrahydrofolate + 5-Amino-1-(5-Phospho-D-ribosyl)imidazole-4-carboxamide <-> 5-Formamido-1-(5-phospho-D-ribosyl)imidazole-4-carboxamide + 5,6,7,8-Tetrahydrofolate  (cytosol)
   Genes: NP_720520.1

5. Phosphoribosylglycinamide formyltransferase, EC 2.1.2.2
   10-Formyltetrahydrofolate + N1-(5-Phospho-D-ribosyl)glycinamide <-> N2-Formyl-N1-(5-phospho-D-ribosyl)glycinamide + H+ + 5,6,7,8-Tetrahydrofolate  (cytosol)
   Genes: NP_720518.1

6. Phosphoribosylformylglycinamidine synthase, EC 6.3.5.3
   ATP + N2-Formyl-N1-(5-phospho-D-ribosyl)glycinamide + L-Glutamine + H2O -> ADP + 2-(Formamido)-N1-(5-phospho-D-ribosyl)acetamidine + L-Glutamate + H+ + Phosphate  (cytosol)
   Genes: NP_720513.1

7. Fumarate dependent DHORD, EC 1.3.98.1
   (S)-Dihydroorotate + Fumarate -> Orotate + Succinate  (cytosol)
   Genes: NP_721028.1

8. Orotate phosphoribosyltransferase, EC 2.4.2.10
   Orotidine 5'-phosphate + Diphosphate <-> Orotate + 5-Phospho-alpha-D-ribose 1-diphosphate  (cytosol)
   Genes: NP_721600.1

9. Glutamine phosphoribosyldiphosphate amidotransferase, EC 2.4.2.14
   L-Glutamine + H2O + 5-Phospho-alpha-D-ribose 1-diphosphate -> L-Glutamate + Diphosphate + 5-Phospho-beta-D-ribosylamine  (cytosol)
   Genes: NP_720515.1

10. Phosphoribosylglycinamide synthase, EC 6.3.4.13
   ATP + Glycine + 5-Phospho-beta-D-ribosylamine <-> ADP + N1-(5-Phospho-D-ribosyl)glycinamide + H+ + Phosphate  (cytosol)
   Genes: NP_720531.1

11. Phosphoribosylaminoimidazole carboxylase, EC 6.3.4.18
   5-amino-1-(5-phospho-D-ribosyl)imidazole + ATP + Bicarbonate -> 5-phosphoribosyl-5-carboxyaminoimidazole + ADP + H+ + Phosphate  (cytosol)
   Genes: NP_720534.1

12. Phosphoribosylaminoimidazole carboxylase (mutase rxn), EC 5.4.99.18
   5-amino-1-(5-phospho-D-ribosyl)imidazole-4-carboxylate <-> 5-phosphoribosyl-5-carboxyaminoimidazole  (cytosol)

13. Aspartate carbamoyltransferase, EC 2.1.3.2
   L-Aspartate + Carbamoyl phosphate -> N-Carbamoyl-L-aspartate + H+ + Phosphate  (cytosol)
   Genes: NP_721268.1

14. Dihydroorotase, EC 3.5.2.3
   (S)-Dihydroorotate + H2O <-> N-Carbamoyl-L-aspartate + H+  (cytosol)
   Genes: NP_721593.1

15. CTP synthase (glutamine), EC 6.3.4.2
   ATP + L-Glutamine + H2O + UTP -> ADP + CTP + L-Glutamate + 2 H+ + Phosphate  (cytosol)
   Genes: NP_720574.1

16. Dihydoorotic acid dehydrogenase  irreversible, EC 1.3.99.11
   (S)-Dihydroorotate + O2 -> Hydrogen peroxide + Orotate  (cytosol)
   Genes: NP_721028.1 or (NP_721602.1 and NP_721603.1)

17. IMP dehydrogenase, EC 1.1.1.205
   H2O + IMP + Nicotinamide adenine dinucleotide -> H+ + Nicotinamide adenine dinucleotide - reduced + Xanthosine 5'-phosphate  (cytosol)
   Genes: NP_722440.1

18. GMP synthase, EC 6.3.5.2
   ATP + Ammonium + Xanthosine 5'-phosphate -> AMP + GMP + 2 H+ + Diphosphate  (cytosol)
   Genes: NP_721607.1

19. Guanylate kinase  GMPdATP, EC 2.7.4.8
   DATP + GMP <-> DADP + GDP  (cytosol)
   Genes: NP_720918.1

20. GMP synthase, EC 6.3.5.2
   ATP + L-Glutamine + H2O + Xanthosine 5'-phosphate -> AMP + L-Glutamate + GMP + 2 H+ + Diphosphate  (cytosol)
   Genes: NP_721458.1 or NP_721607.1

21. Orotidine-5'-phosphate decarboxylase, EC 4.1.1.23
   H+ + Orotidine 5'-phosphate -> CO2 + UMP  (cytosol)
   Genes: NP_721601.1

22. Phosphoribosylaminoimidazolesuccinocarboxamide synthase, EC 6.3.2.6
   5-amino-1-(5-phospho-D-ribosyl)imidazole-4-carboxylate + L-Aspartate + ATP -> (S)-2-[5-Amino-1-(5-phospho-D-ribosyl)imidazole-4-carboxamido]succinate + ADP + H+ + Phosphate  (cytosol)
   Genes: NP_720512.1

Subsystem: Purine and Pyrimidine Biosynthesis